fatty acid beta-oxidation I in an organism or community that the file does not name
Subsystem of Fischerella-sp-NIES-3754 (paromita98/RECONSTRUCTION-OF-GENOME-SCALE-METABOLIC-MODEL), a genome-scale metabolic model of an organism or community that the file does not name. It holds 67 reactions and 1 gene.

1. Succinyl-CoA:acetyl-CoA C-acyltransferase (rxn00598_c0), EC 2.3.1.9, 2.3.1.16
   CoA + 3-Oxoadipyl-CoA => Acetyl-CoA + Succinyl-CoA  (cytosol)

2. acetyl-CoA:propanoyl-CoA 2-C-acetyltransferase (rxn00676_c0), EC 2.3.1.9, 2.3.1.16
   Acetyl-CoA + Propionyl-CoA <=> CoA + 2-Methylacetoacetyl-CoA  (cytosol)

3. butanoyl-CoA:acetyl-CoA C-butanoyltransferase (rxn00874_c0), EC 2.3.1.9, 2.3.1.16
   Acetyl-CoA + Butyryl-CoA <=> CoA + 3-Oxohexanoyl-CoA  (cytosol)

4. (S)-Hydroxyhexanoyl-CoA:NAD+ oxidoreductase (rxn03249_c0), EC 1.1.1.35
   NAD + (S)-Hydroxyhexanoyl-CoA <=> H+ + NADH + 3-Oxohexanoyl-CoA  (cytosol)

5. Octanoyl-CoA:acetyl-CoA C-acyltransferase (rxn02680_c0), EC 2.3.1.9, 2.3.1.16
   Acetyl-CoA + Octanoyl-CoA <=> CoA + 3-Oxodecanoyl-CoA  (cytosol)

6. (S)-Hydroxydecanoyl-CoA:NAD+ oxidoreductase (rxn03244_c0), EC 1.1.1.35
   NAD + (S)-Hydroxydecanoyl-CoA <=> H+ + NADH + 3-Oxodecanoyl-CoA  (cytosol)

7. myristoyl-CoA:acetylCoA C-myristoyltransferase (rxn02804_c0), EC 2.3.1.9, 2.3.1.16
   Acetyl-CoA + Myristoyl-CoA <=> CoA + 3-Oxopalmitoyl-CoA  (cytosol)

8. (S)-3-Hydroxyhexadecanoyl-CoA:NAD+ oxidoreductase (rxn03239_c0), EC 1.1.1.35
   NAD + (S)-3-Hydroxyhexadecanoyl-CoA <=> H+ + NADH + 3-Oxopalmitoyl-CoA  (cytosol)

9. Decanoyl-CoA:acetyl-CoA C-acyltransferase (rxn03243_c0), EC 2.3.1.9, 2.3.1.16
   Acetyl-CoA + Decanoyl-CoA <=> CoA + 3-Oxododecanoyl-CoA  (cytosol)

10. (S)-3-Hydroxydodecanoyl-CoA:NAD+ oxidoreductase (rxn03242_c0), EC 1.1.1.35
   NAD + (S)-3-Hydroxydodecanoyl-CoA <=> H+ + NADH + 3-Oxododecanoyl-CoA  (cytosol)

11. Hexanoyl-CoA:acetyl-CoA C-acyltransferase (rxn03248_c0), EC 2.3.1.9, 2.3.1.16
   Acetyl-CoA + Hexanoyl-CoA <=> CoA + 3-Oxooctanoyl-CoA  (cytosol)

12. (S)-Hydroxyoctanoyl-CoA:NAD+ oxidoreductase (rxn03246_c0), EC 1.1.1.35
   NAD + (S)-Hydroxyoctanoyl-CoA <=> H+ + NADH + 3-Oxooctanoyl-CoA  (cytosol)

13. rxn03796 (rxn03796_c0), EC 2.3.1.9, 2.3.1.16
   CoA + Benzoyl acetyl-CoA <=> H+ + Acetyl-CoA + Benzoyl-CoA  (cytosol)

14. Acyl-CoA:acetyl-CoA C-acyltransferase (rxn05831_c0), EC 2.3.1.9, 2.3.1.16
   Acetyl-CoA + Acyl-CoA <=> CoA + 3-Oxoacyl-CoA  (cytosol)

15. (3S)-3-Hydroxyacyl-CoA:NAD+ oxidoreductase (rxn06037_c0), EC 1.1.1.35
   NAD + (S)-3-Hydroxyacyl-CoA <=> H+ + NADH + 3-Oxoacyl-CoA  (cytosol)

16. Lauroyl-CoA:acetyl-CoA C-acyltransferase (rxn06510_c0), EC 2.3.1.9, 2.3.1.16
   Acetyl-CoA + Lauroyl-CoA <=> CoA + 3-Oxotetradecanoyl-CoA  (cytosol)

17. (S)-3-Hydroxytetradecanoyl-CoA:NAD+ oxidoreductase (rxn06777_c0), EC 1.1.1.35
   H+ + NADH + 3-Oxotetradecanoyl-CoA => NAD + (S)-3-Hydroxytetradecanoyl-CoA  (cytosol)

18. (S)-3-Hydroxytetradecanoyl-CoA hydro-lyase (rxn03241_c0), EC 4.2.1.74
   (S)-3-Hydroxytetradecanoyl-CoA <=> H2O + (2E)-Tetradecenoyl-CoA  (cytosol)

19. rxn07681 (rxn07681_c0), EC 2.3.1.9, 2.3.1.16
   Acetyl-CoA + OPC6-CoA <=> CoA + 3-Oxo-OPC8-CoA  (cytosol)

20. rxn07680 (rxn07680_c0), EC 1.1.1.35
   NAD + 3-Hydroxy-OPC8-CoA <=> H+ + NADH + 3-Oxo-OPC8-CoA  (cytosol)

21. rxn07685 (rxn07685_c0), EC 2.3.1.9, 2.3.1.16
   Acetyl-CoA + OPC4-CoA <=> CoA + 3-Oxo-OPC6-CoA  (cytosol)

22. rxn07684 (rxn07684_c0), EC 1.1.1.35
   NAD + 3-Hydroxy-OPC6-CoA <=> H+ + NADH + 3-Oxo-OPC6-CoA  (cytosol)

23. rxn07689 (rxn07689_c0), EC 2.3.1.9, 2.3.1.16
   Acetyl-CoA + (+)-7-Isojasmonic acid CoA <=> CoA + 3-Oxo-OPC4-CoA  (cytosol)

24. rxn07688 (rxn07688_c0), EC 1.1.1.35
   NAD + 3-Hydroxy-OPC4-CoA <=> H+ + NADH + 3-Oxo-OPC4-CoA  (cytosol)

25. rxn07727 (rxn07727_c0), EC 2.3.1.9, 2.3.1.16
   Acetyl-CoA + (4Z,7Z,10Z,13Z,16Z,19Z)-Docosahexaenoyl-CoA <=> CoA + (6Z,9Z,12Z,15Z,18Z,21Z)-3-Oxotetracosahexa-6,9,12,15,18,21-enoyl-CoA  (cytosol)

26. rxn07743 (rxn07743_c0), EC 2.3.1.9, 2.3.1.16
   Acetyl-CoA + (4Z,7Z,10Z,13Z,16Z)-Docosapentaenoyl-CoA <=> CoA + (6Z,9Z,12Z,15Z,18Z)-3-Oxotetracosapenta-6,9,12,15,18-enoyl-CoA  (cytosol)

27. 7-methyl-3-oxo-6-octenoyl-CoA:acetyl-CoA C-acyltransferase (rxn07880_c0), EC 2.3.1.9, 2.3.1.16
   CoA + 7-Methyl-3-oxo-6-octenoyl-CoA <=> Acetyl-CoA + 5-Methylhex-4-enoyl-CoA  (cytosol)

28. 3-methylcrotonyl-CoA:acetyl-CoA C-acyltransferase (rxn07884_c0), EC 2.3.1.9, 2.3.1.16
   CoA + 5-Methyl-3-oxo-4-hexenoyl-CoA <=> H+ + Acetyl-CoA + Dimethylacryloyl-CoA  (cytosol)

29. 3-Hydroxyisopentyl-CoA hydro-lyase (rxn02888_c0), EC 4.2.1.17
   3-Hydroxyisovaleryl-CoA <=> H2O + H+ + Dimethylacryloyl-CoA  (cytosol)

30. (S)-3-Hydroxybutanoyl-CoA:NAD+ oxidoreductase (rxn01451_c0), EC 1.1.1.35
   NAD + (S)-3-Hydroxybutyryl-CoA <=> H+ + NADH + Acetoacetyl-CoA  (cytosol)

31. 3-Hydroxypropionyl-CoA hydro-lyase (rxn02181_c0), EC 4.2.1.116
   3-Hydroxypropanoyl-CoA <=> H2O + Acrylyl-CoA  (cytosol)

32. (S)-3-Hydroxybutanoyl-CoA 3-epimerase (rxn02345_c0), EC 5.1.2.3
   (S)-3-Hydroxybutyryl-CoA <=> (R)-3-Hydroxybutanoyl-CoA  (cytosol)

33. 3-cis-Dodecenoyl-CoA delta3-cis-delta2-trans-isomerase (rxn02869_c0), EC 5.3.3.8
   (3Z)-Dodecenoyl-CoA <=> H+ + (2E)-Dodecenoyl-CoA  (cytosol)
   Genes: NZ_AP017305_1_1970422_1968056

34. (S)-3-Hydroxydodecanoyl-CoA hydro-lyase (rxn02911_c0), EC 4.2.1.74
   (S)-3-Hydroxydodecanoyl-CoA <=> H2O + (2E)-Dodecenoyl-CoA  (cytosol)

35. (2S,3S)-3-Hydroxy-2-methylbutanoyl-CoA hydro-liase (rxn02934_c0), EC 4.2.1.17
   2-methyl-3-hydroxy-butyryl-CoA <=> H2O + Tiglyl-CoA  (cytosol)

36. Enoyl-CoA-hydratase-1 (rxn13450_c0), EC 4.2.1.17
   H2O + H+ + Tiglyl-CoA <=> 3-Hydroxy-2-methyl-butyryl-CoA  (cytosol)

37. (S)-3-Hydroxyisobutyryl-CoA hydro-lyase (rxn02949_c0), EC 4.2.1.17
   H2O + Methacrylyl-CoA <=> (S)-3-Hydroxyisobutyryl-CoA  (cytosol)

38. (S)-3-Hydroxyhexadecanoyl-CoA hydro-lyase (rxn03240_c0), EC 4.2.1.74
   (S)-3-Hydroxyhexadecanoyl-CoA <=> H2O + (2E)-Hexadecenoyl-CoA  (cytosol)

39. (S)-Hydroxydecanoyl-CoA hydro-lyase (rxn03245_c0), EC 4.2.1.74
   (S)-Hydroxydecanoyl-CoA <=> H2O + (2E)-Decenoyl-CoA  (cytosol)

40. (S)-Hydroxyoctanoyl-CoA hydro-lyase (rxn03247_c0), EC 4.2.1.74
   (S)-Hydroxyoctanoyl-CoA <=> H2O + (2E)-Octenoyl-CoA  (cytosol)

41. (S)-Hydroxyhexanoyl-CoA hydro-lyase (rxn03250_c0), EC 4.2.1.74
   (S)-Hydroxyhexanoyl-CoA <=> H2O + (2E)-Hexenoyl-CoA  (cytosol)

42. cis,cis-3,6-Dodecadienoyl-CoA delta3-cis-delta2-trans-isomerase (rxn03254_c0), EC 5.3.3.8
   cis,cis-3,6-Dodecadienoyl-CoA <=> trans,cis-Lauro-2,6-dienoyl-CoA  (cytosol)
   Genes: NZ_AP017305_1_1970422_1968056

43. 3alpha,7alpha,24-trihydroxy-5beta-cholestanoyl-CoA:NAD+ oxidoreductase (rxn03287_c0), EC 1.1.1.35
   NAD + 3alpha,7alpha,24-Trihydroxy-5beta-cholestanoyl-CoA <=> H+ + NADH + 3alpha,7alpha-Dihydroxy-5beta-24-oxocholestanoyl-CoA  (cytosol)

44. acetyl-CoA C-acyltransferase, putative / 3-ketoacyl-CoA thiolase, putative (rxn03288_c0), EC 2.3.1.9, 2.3.1.16
   CoA + 3alpha,7alpha-Dihydroxy-5beta-24-oxocholestanoyl-CoA => Propionyl-CoA + Chenodeoxyglycocholoyl-CoA  (cytosol)

45. 3alpha,7alpha,12alpha,24-tetrahydroxy-5beta-cholestanoyl-CoA:NAD+ oxidoreductase (rxn03289_c0), EC 1.1.1.35
   NAD + 3alpha,7alpha,12alpha,24-Tetrahydroxy-5beta-cholestanoyl-CoA <=> H+ + NADH + 3alpha,7alpha,12alpha-Trihydroxy-5beta-24-oxocholestanoyl-CoA  (cytosol)

46. 3alpha,7alpha,12alpha,24-tetrahydroxy-5beta-cholestanoyl-CoA:NAD+ oxidoreductase (rxn15495_c0), EC 1.1.1.35
   NAD + (24R,25R)-3alpha,7alpha,12alpha,24-Tetrahydroxy-5beta-cholestan-26- oyl-CoA <=> H+ + NADH + 3alpha,7alpha,12alpha-Trihydroxy-5beta-24-oxocholestanoyl-CoA  (cytosol)

47. (3S)-3-Hydroxyacyl-CoA:NAD+ oxidoreductase (rxn03860_c0), EC 1.1.1.35
   NAD + (Hydroxymethylphenyl)succinyl-CoA <=> H+ + NADH + Benzoylsuccinyl-CoA  (cytosol)

48. cis-2-Methyl-5-isopropylhexa-2,5-dienoyl-CoA hydro-lyase (rxn04274_c0), EC 4.2.1.17
   H2O + cis-2-Methyl-5-isopropylhexa-2,5-dienoyl-CoA <=> 3-Hydroxy-2,6-dimethyl-5-methylene-heptanoyl-CoA  (cytosol)

49. trans-2-Methyl-5-isopropylhexa-2,5-dienoyl-CoA hydro-lyase (rxn04275_c0), EC 4.2.1.17
   H2O + trans-2-Methyl-5-isopropylhexa-2,5-dienoyl-CoA <=> 3-Hydroxy-2,6-dimethyl-5-methylene-heptanoyl-CoA  (cytosol)

50. (S)-3-hydroxyacyl-CoA:NAD+ oxidoreductase (rxn04750_c0), EC 1.1.1.35
   H+ + NADH + 3-Oxoadipyl-CoA => NAD + (3S)-3-Hydroxyadipyl-CoA  (cytosol)

51. (3S)-3-hydroxyacyl-CoA hydro-lyase (rxn04751_c0), EC 4.2.1.17
   H2O + 5-Carboxy-2-pentenoyl-CoA <=> H+ + (3S)-3-Hydroxyadipyl-CoA  (cytosol)

52. (3S)-3-Hydroxyacyl-CoA hydro-lyase (rxn06216_c0), EC 4.2.1.74
   (S)-3-Hydroxyacyl-CoA <=> H2O + trans-2-Enoyl-CoA  (cytosol)

53. (3R)-3-Hydroxyacyl-CoA hydro-lyase (rxn06347_c0), EC 4.2.1.17
   (R)-3-Hydroxyacyl-CoA <=> H2O + cis-2,3-Dehydroacyl-CoA  (cytosol)

54. (S)-3-Hydroxycapryloyl-CoA 3-epimerase (rxn06778_c0), EC 5.1.2.3
   (S)-3-Hydroxycapryloyl-CoA <=> (R)-3-Hydroxycapryloyl-CoA  (cytosol)

55. rxn07679 (rxn07679_c0), EC 4.2.1.74
   3-Hydroxy-OPC8-CoA <=> H2O + trans-2-Enoyl-OPC8-CoA  (cytosol)

56. rxn07683 (rxn07683_c0), EC 4.2.1.74
   3-Hydroxy-OPC6-CoA <=> H2O + trans-2-Enoyl-OPC6-CoA  (cytosol)

57. rxn07687 (rxn07687_c0), EC 4.2.1.74
   3-Hydroxy-OPC4-CoA <=> H2O + trans-2-Enoyl-OPC4-CoA  (cytosol)

58. 3-hydroxy-5-methylhex-4-enoyl-CoA hydro-lyase (rxn07882_c0), EC 4.2.1.17
   H2O + (2E)-5-Methylhexa-2,4-dienoyl-CoA <=> 3-Hydroxy-5-methylhex-4-enoyl-CoA  (cytosol)

59. 3-hydroxy-5-methylhex-4-enoyl-CoA:NAD+ oxidoreductase (rxn07883_c0), EC 1.1.1.35
   NAD + 3-Hydroxy-5-methylhex-4-enoyl-CoA <=> H+ + NADH + 5-Methyl-3-oxo-4-hexenoyl-CoA  (cytosol)

60. 3-hydroxyacyl-CoA dehydratase (3-hydroxyoctadecanoyl-CoA) (rxn08413_c0), EC 4.2.1.17
   (S)-3-Hydroxyoctadecanoyl-CoA <=> H2O + (2E)-Octadecenoyl-CoA  (cytosol)

61. 3-hydroxyacyl-CoA dehydrogenase (3-oxooctadecanoyl-CoA) (rxn08700_c0), EC 1.1.1.35
   NAD + (S)-3-Hydroxyoctadecanoyl-CoA => H+ + NADH + 3-Oxostearoyl-CoA  (cytosol)

62. 3-ketoacyl-CoA thiolase (rxn08767_c0), EC 2.3.1.9, 2.3.1.16
   CoA + 3-Oxostearoyl-CoA => H+ + Acetyl-CoA + Palmitoyl-CoA  (cytosol)

63. hexadecenoyl-coa cis-trans isomerization (rxn08706_c0), EC 5.3.3.8
   Hexadecenoyl-CoA => H+ + (2E)-Hexadecenoyl-CoA  (cytosol)
   Genes: NZ_AP017305_1_1970422_1968056

64. Octadecenoyl-coa cis-trans isomerization (rxn09038_c0), EC 5.3.3.8
   Octadecenoyl-CoA => (2E)-Octadecenoyl-CoA  (cytosol)
   Genes: NZ_AP017305_1_1970422_1968056

65. tetradecenoyl-coa cis-trans isomerization (rxn09288_c0), EC 5.3.3.8
   Tetradecenoyl-CoA => H+ + (2E)-Tetradecenoyl-CoA  (cytosol)
   Genes: NZ_AP017305_1_1970422_1968056

66. Enoyl-CoA hydratase (rxn11152_c0), EC 4.2.1.17
   H2O + H+ + Methacrylyl-CoA <=> 3-Hydroxyisobutyryl-CoA  (cytosol)

67. 3-Hydroxy-2-methylpropanoate:NAD+ oxidoreductase (rxn15510_c0), EC 1.1.1.35
   NAD + (2R)-3-hydroxy-2-methylpropanoate <=> H+ + NADH + (2S)-2-methyl-3-oxopropanoate  (cytosol)